A KEGG organism pathway
Organism: Evansella cellulosilytica (Prokaryotes > Bacteria > Bacilli > Evansella)
Genes are placed on KEGG's reference pathway by orthology. The organism may not use every step.

## Reaction sequence 1 (genes listed for only part of it)
(1) Sulfate => Adenylyl sulfate. ATP + Sulfate <=> Diphosphate + Adenylyl sulfate (R00529, EC 2.7.7.4). Catalysed by sulfate adenylyltransferase: Bcell_3353.
(2) Adenylyl sulfate => 3'-Phosphoadenylyl sulfate. ATP + Adenylyl sulfate <=> ADP + 3'-Phosphoadenylyl sulfate (R00509, EC 2.7.1.25). Catalysed by adenylylsulfate kinase: Bcell_3352.
(3) 3'-Phosphoadenylyl sulfate => Sulfite. Thioredoxin + 3'-Phosphoadenylyl sulfate <=> Thioredoxin disulfide + Sulfite + Adenosine 3',5'-bisphosphate (R02021, EC 1.8.4.8). Catalysed by phosphoadenosine phosphosulfate reductase: Bcell_3354.
(4) Sulfite => Hydrogen sulfide. Reaction R00858 or R00859. No gene is listed for this step.

## Further reactions
Hydrogen sulfide => L-Cysteine. O-Acetyl-L-serine + Hydrogen sulfide <=> L-Cysteine + Acetate (R00897, EC 2.5.1.47). Catalysed by cysteine synthase: Bcell_0073, Bcell_3300, Bcell_3348.

## Other genes on the map
Bcell_0588: DoxX family protein [K16937; EC 1.8.5.2]
Bcell_0591: DoxX family protein [K16937; EC 1.8.5.2]
Bcell_2883: DoxX family protein [K16937; EC 1.8.5.2]
Bcell_3031: DoxX family protein [K16937; EC 1.8.5.2]

This pathway is Sulfur cycle - Evansella cellulosilytica.
KEGG pathway bco01320
Class: Pathway map

Sulfur is one of the six most common chemical elements CHNOPS that constitute living organisms. This map shows a biogeochemical cycle of sulfur compounds and how different microorganisms are responsible for chemical transformations under different environments including atmospheric, hydrospheric and lithospheric environments. Details of chemical reactions and responsible enzymes are shown in map00920 for Sulfur metabolism. Here chemical transformations are represented by KEGG modules, including sulfur reduction from elemental sulfur to hydrogen sulfide by sulfur-reducing bacteria and archaea, sulfide oxidation from hydrogen sulfide to elemental sulfur by sulfur-oxidizing phototrophs, sulfur oxidataion from thiosulfate to sulfate by sulfur-oxidizing chemotrophs, dissimilatory sulfate reduction by sulfate-reducing bacteria and archaea, and assimilatory sulfate reduction by both prokaryotes and eukaryotes excluding animals.

## Modules complete in this genome
Cysteine biosynthesis, serine => cysteine (M00021)
